Streptomycin biosynthesis - Pyrococcus furiosus COM1
KEGG pathway pfi00521
Organism: Pyrococcus furiosus COM1 (Prokaryotes > Archaea > Methanobacteriota > Pyrococcus)
Projected from a reference pathway through KEGG orthologs, so not all of it need apply to this organism.
Class: Metabolism > Biosynthesis of other secondary metabolites

Reactions
D-Glucose 1-phosphate => dTDP-glucose. dTTP + D-Glucose 1-phosphate <=> Diphosphate + dTDP-glucose (R02328, EC 2.7.7.24). Catalysed by glucose-1-phosphate thymidylyltransferase: PFC_01345; UDP-N-acetylglucosamine diphosphorylase / glucose-1-phosphate thymidylyltransferase / UDP-N-acetylgalactosamine diphosphorylase / glucosamine-1-phosphate N-acetyltransferase / galactosamine-1-phosphate N-acetyltransferase: PFC_00225.
D-Glucose 1-phosphate <=> D-Glucose 6-phosphate (R08639, EC 5.4.2.2). Catalysed by phosphomannomutase / phosphoglucomutase: PFC_02070.
D-Glucose 6-phosphate <=> 1D-myo-Inositol 3-phosphate (R07324, EC 5.5.1.4). Catalysed by myo-inositol-1-phosphate synthase: PFC_10525.
1D-myo-Inositol 3-phosphate => myo-Inositol. 1D-myo-Inositol 3-phosphate + H2O <=> myo-Inositol + Orthophosphate (R01187, EC 3.1.3.25). Catalysed by myo-inositol-1(or 4)-monophosphatase: PFC_08490.
